beta-Alanine metabolism in Methylotenera sp. (strain 301)
Subsystem of Path2Models BMID000000141531, a genome-scale metabolic model of Methylotenera sp. (strain 301). It holds 9 reactions and 15 genes.
The model assigns no subsystems; reactions are grouped by the KEGG pathway of their KEGG reaction, so a group may be only a fragment of its pathway. Arrows are two-way because the pipeline did not curate directions.

- H2O + 4-ammoniobutanal + NAD(+) <=> 2 H(+) + NADH(2-) + 4-aminobutanoate in the intracellular. 4-aminobutanal:NAD+ 1-oxidoreductase (EC 1.2.1.-, 1.2.1.19, 1.2.1.3), encoded by M301_1070 or M301_1034 or M301_0904 or MetaCyc_GHRP_1066_MONOMER.
- CoA + 3-oxopropanoate + NAD(+) <=> NADH(2-) + CO(2) + acetyl-CoA(4-) in the intracellular. 3-Oxopropanoate:NAD+ oxidoreductase (decarboxylating, CoA-acetylating) (EC 1.2.1.-, 1.2.1.18, 1.2.1.27), encoded by M301_1029 or MetaCyc_GHRP_1061_MONOMER.
- CO(2) + acetyl-CoA(4-) + NADPH <=> CoA + 3-oxopropanoate + NADP(+) in the intracellular. 3-Oxopropanoate:NADP+ oxidoreductase (decarboxylating, CoA-acetylating) (EC 1.2.1.-, 1.2.1.18), encoded by M301_1029.
- 3-oxopropanoate + L-alanine zwitterion <=> beta-alanine zwitterion + pyruvate in the intracellular. L-Alanine:3-oxopropanoate aminotransferase (EC 2.6.1.18), encoded by M301_1030 or M301_1071 or MetaCyc_GHRP_1062_MONOMER.
- 3-oxopropanoate + L-glutamate <=> beta-alanine zwitterion + 2-oxoglutarate in the intracellular. beta-alanine:2-oxoglutarate aminotransferase (EC 2.6.1.19, 2.6.1.55), encoded by M301_1071 or M301_1030 or MetaCyc_GHRP_1103_MONOMER.
- H(+) + diphosphate(3-) + AMP + (R)-pantothenate <=> beta-alanine zwitterion + ATP + (R)-pantoate in the intracellular. (R)-Pantoate:beta-alanine ligase (AMP-forming) (EC 6.3.2.1), encoded by M301_2159 or MetaCyc_GHRP_2205_MONOMER.
- H(+) + L-aspartate(1-) <=> CO(2) + beta-alanine zwitterion in the intracellular. L-aspartate 1-carboxy-lyase (beta-alanine-forming) (EC 4.1.1.11, 4.1.1.15), encoded by M301_2160 or MetaCyc_GHRP_2206_MONOMER.
- H2O + 3-ammoniopropanal + NAD(+) <=> 2 H(+) + NADH(2-) + beta-alanine zwitterion in the intracellular. 3-aminopropanal:NAD+ oxidoreductase (EC 1.2.1.-, 1.2.1.19, 1.2.1.3, 1.2.1.5, 1.2.1.8), encoded by M301_0904.
- H(+) + 5'-S-methyl-5'-thioadenosine + spermine(4+) <=> spermidine(3+) + S-adenosylmethioninaminium in the intracellular. S-adenosylmethioninamine:spermidine 3-aminopropyltransferase (EC 2.5.1.16, 2.5.1.22), encoded by M301_1644.

Genes: M301_1070, M301_1034, M301_0904, MetaCyc_GHRP_1066_MONOMER, M301_1644, M301_1029, MetaCyc_GHRP_1061_MONOMER, M301_1030, M301_1071, MetaCyc_GHRP_1062_MONOMER, MetaCyc_GHRP_1103_MONOMER, M301_2159, MetaCyc_GHRP_2205_MONOMER, M301_2160, MetaCyc_GHRP_2206_MONOMER